One subsystem of PR_BF_Cellulose (itsamit/BovineGut), a genome-scale metabolic model of an organism or community that the file does not name: 65 reactions and 31 genes.
The model file names no subsystems; reactions are grouped by the subsystem or pathway that their identifiers have in BiGG, VMH, KEGG or MetaCyc, so a group may be only a fragment of its pathway.

1. pheophorbide-a hydrolase (decarboxylating), EC 3.1.1.82
   Pheophorbide a + H2O <-> Methanol + Pyropheophorbide a + CO2  (c0bf)
   Genes: fig|6666666.1032887.peg.2019 or fig|6666666.1032887.peg.1551

2. L-threonine-O-3-phosphate carboxy-lyase, EC 4.1.1.81
   L-Threonine phosphate + H+ -> CO2 + (R)-1-Aminopropan-2-yl phosphate  (c0bf)
   Genes: fig|6666666.1032887.peg.2006

3. adenosylcobyric acid:(R)-1-aminopropan-2-yl phosphate ligase, EC 6.3.1.10
   (R)-1-Aminopropan-2-yl phosphate + Adenosylcobyric acid + ATP <-> Adenosyl cobinamide phosphate + ADP + Phosphate + H+  (c0bf)
   Genes: fig|6666666.1032887.peg.2007

4. Adenosyl cobinamide kinase, EC 2.7.1.156
   Adenosyl cobinamide + ATP <-> ADP + H+ + Adenosyl cobinamide phosphate  (c0bf)
   Genes: fig|6666666.1032887.peg.2009 or fig|6666666.1032887.peg.896

5. Adenosyl cobinamide phosphate guanyltransferase, EC 2.7.7.62
   GTP + Adenosyl cobinamide phosphate <-> Adenosylcobinamide-GDP + PPi + H+  (c0bf)
   Genes: fig|6666666.1032887.peg.2009

6. Adenosylcobalamin 5'-phosphate synthase, EC 2.7.8.26
   alpha-Ribazole + Adenosylcobinamide-GDP <-> Calomide + H+ + GMP  (c0bf)
   Genes: fig|6666666.1032887.peg.3030

7. rxn04413, EC 2.7.1.156
   GTP + Adenosyl cobinamide <-> GDP + H+ + Adenosyl cobinamide phosphate  (c0bf)
   Genes: fig|6666666.1032887.peg.2009 or fig|6666666.1032887.peg.896

8. (S)-4-Amino-5-oxopentanoate 4,5-aminomutase, EC 5.4.3.8
   5-Aminolevulinate <-> L-Glutamate1-semialdehyde  (c0bf)
   Genes: fig|6666666.1032887.peg.3382

9. adenosylcobyric acid synthase (glutamine-hydrolysing), EC 6.3.5.10
   Adenosyl cobyrinate diamide + 4 H2O + 4 ATP + 4 L-Glutamine <-> 4 ADP + 4 Phosphate + 4 L-Glutamate + 4 H+ + Adenosylcobyric acid  (c0bf)
   Genes: fig|6666666.1032887.peg.4138

10. L-Glutamate:tRNA(Glu) ligase (AMP-forming), EC 6.1.1.17, 6.1.1.24
   tRNA-Glu + ATP + L-Glutamate -> L-Glutamyl-tRNA-Glu + PPi + AMP + H+  (c0bf)
   Genes: fig|6666666.1032887.peg.1090

11. adenosylcobyric acid:(R)-1-aminopropan-2-ol ligase (ADP-forming), EC 6.3.1.10
   1-Aminopropan-2-ol + ATP + Adenosylcobyric acid <-> ADP + Phosphate + H+ + Adenosyl cobinamide  (c0bf)
   Genes: fig|6666666.1032887.peg.2007

12. Nicotinate nucleotide dimethylbenzimidazole phospho D ribosyltransferase, EC 2.4.2.21
   Dimethylbenzimidazole + Nicotinate ribonucleotide <-> alpha-Ribazole 5'-phosphate + H+ + Niacin  (c0bf)
   Genes: fig|6666666.1032887.peg.2010

13. alpha-ribazole 5-phosphate phosphatase, EC 3.1.3.73
   H2O + alpha-Ribazole 5'-phosphate -> alpha-Ribazole + Phosphate  (c0bf)
   Genes: unknown gene

14. protoheme ferro lyase protoporphyrin forming, EC 4.99.1.1
   Heme + 2 H+ <-> Fe2+ + Protoporphyrin  (c0bf)
   Genes: unknown gene

15. Protoporphyrinogen-IX:oxygen oxidoreductase, EC 1.3.3.4
   2 Protoporphyrin + 6 H2O <-> 2 ProtoporphyrinogenIX + 3 O2  (c0bf)
   Genes: unknown gene

16. Coproporphyrinogen:oxygen oxidoreductase(decarboxylating), EC 1.3.3.3
   ProtoporphyrinogenIX + 2 CO2 + 2 H2O <-> O2 + 2 H+ + CoproporphyrinogenIII  (c0bf)
   Genes: unknown gene

17. Uroporphyrinogen-III carboxy-lyase, EC 4.1.1.37
   CoproporphyrinogenIII + 4 CO2 <-> UroporphyrinogenIII + 4 H+  (c0bf)
   Genes: unknown gene

18. S-Adenosyl-L-methionine:uroporphyrin-III C-methyltransferase, EC 2.1.1.107
   UroporphyrinogenIII + 2 S-Adenosyl-L-methionine -> Precorrin 2 + 2 S-Adenosyl-homocysteine + H+  (c0bf)
   Genes: unknown gene

19. S-Adenosyl-L-methionine:uroporphyrin-III C-methyltransferase, EC 1.3.1.76
   Precorrin 2 + NAD -> NADH + 2 H+ + Sirohydrochlorin  (c0bf)
   Genes: unknown gene

20. sirohydrochlorin cobalt-lyase, EC 4.99.1.3
   Co2+ + Sirohydrochlorin <-> Cobalt-precorrin 2 + 2 H+  (c0bf)
   Genes: fig|6666666.1032887.peg.2181

21. S-Adenosyl-L-methionine:uroporphyrin-III C-methyltransferase, EC 4.99.1.4
   Sirohydrochlorin + Fe2+ -> Siroheme + 2 H+  (c0bf)
   Genes: unknown gene

22. Hydroxymethylbilane hydro-lyase(cyclizing), EC 4.2.1.75
   Hydroxymethylbilane <-> H2O + UroporphyrinogenIII  (c0bf)

23. Fe(II):oxygen oxidoreductase, EC 1.16.3.1
   4 fe3 + 2 H2O -> 4 H+ + O2 + 4 Fe2+  (c0bf)
   Genes: unknown gene

24. ATP:cobinamide Cobeta-adenosyltransferase, EC 2.5.1.17
   Cobinamide + H+ + ATP -> Triphosphate + Adenosyl cobinamide  (c0bf)
   Genes: unknown gene

25. 5-aminolevulinate hydro-lyase (adding 5-aminolevulinate and cyclizing; porphobilinogen-forming), EC 4.2.1.24
   2 5-Aminolevulinate -> 2 H2O + H+ + Porphobilinogen  (c0bf)

26. porphobilinogen:(4-[2-carboxyethyl]-3-[carboxymethyl]pyrrol-2-yl)methyltransferase (hydrolysing), EC 2.5.1.61, 4.3.1.8
   4 Porphobilinogen + H2O -> 4 NH3 + Hydroxymethylbilane  (c0bf)

27. pheophorbide-a hydrolase (decarboxylating), EC 3.1.1.82
   Pheophorbide a + H2O <-> Methanol + Pyropheophorbide a + CO2  (c0pr)
   Genes: fig|6666666.670881.peg.1162 or fig|6666666.670881.peg.1547 or fig|6666666.670881.peg.1033 or fig|6666666.670881.peg.11 or fig|6666666.670881.peg.1677

28. Uroporphyrinogen I carboxy-lyase, EC 4.1.1.37
   UroporphyrinogenI + 4 H+ <-> CoproporphyrinogenI + 4 CO2  (c0pr)
   Genes: fig|6666666.670881.peg.2668

29. L-threonine-O-3-phosphate carboxy-lyase, EC 4.1.1.81
   L-Threonine phosphate + H+ -> CO2 + (R)-1-Aminopropan-2-yl phosphate  (c0pr)
   Genes: fig|6666666.670881.peg.2629

30. adenosylcobyric acid:(R)-1-aminopropan-2-yl phosphate ligase, EC 6.3.1.10
   (R)-1-Aminopropan-2-yl phosphate + Adenosylcobyric acid + ATP <-> Adenosyl cobinamide phosphate + ADP + Phosphate + H+  (c0pr)
   Genes: fig|6666666.670881.peg.1141

31. Adenosyl cobinamide kinase, EC 2.7.1.156
   Adenosyl cobinamide + ATP <-> ADP + H+ + Adenosyl cobinamide phosphate  (c0pr)
   Genes: fig|6666666.670881.peg.1153 or fig|6666666.670881.peg.425

32. Adenosyl cobinamide phosphate guanyltransferase, EC 2.7.7.62
   GTP + Adenosyl cobinamide phosphate <-> Adenosylcobinamide-GDP + PPi + H+  (c0pr)
   Genes: fig|6666666.670881.peg.1153

33. Adenosylcobalamin 5'-phosphate synthase, EC 2.7.8.26
   alpha-Ribazole + Adenosylcobinamide-GDP <-> Calomide + H+ + GMP  (c0pr)
   Genes: fig|6666666.670881.peg.1152

34. rxn04413, EC 2.7.1.156
   GTP + Adenosyl cobinamide <-> GDP + H+ + Adenosyl cobinamide phosphate  (c0pr)
   Genes: fig|6666666.670881.peg.1153 or fig|6666666.670881.peg.425

35. Nicotinate nucleotide dimethylbenzimidazole phospho D ribosyltransferase, EC 2.4.2.21
   Dimethylbenzimidazole + Nicotinate ribonucleotide <-> alpha-Ribazole 5'-phosphate + H+ + Niacin  (c0pr)
   Genes: fig|6666666.670881.peg.1154

36. alpha-ribazole 5-phosphate phosphatase, EC 3.1.3.73
   alpha-Ribazole 5'-phosphate + H2O -> alpha-Ribazole + Phosphate  (c0pr)
   Genes: unknown gene

37. Precorrin 8X 11,12-methylmutase, EC 5.4.1.2, 5.4.99.61
   Precorrin 8 + 3 H+ <-> Hydrogenobyrinate  (c0pr)
   Genes: fig|6666666.670881.peg.1133

38. ATP:cobinamide Cobeta-adenosyltransferase, EC 2.5.1.17
   Cobinamide + H+ + ATP <-> Adenosyl cobinamide + Triphosphate  (c0pr)
   Genes: unknown gene

39. ATP:cob(I)yrinic acid-a,c-diamide Cobeta-adenosyltransferase, EC 2.5.1.17
   Cob(I)yrinate diamide + ATP <-> Triphosphate + Adenosyl cobyrinate diamide  (c0pr)

40. adenosylcobyric acid synthase (glutamine-hydrolysing), EC 6.3.5.10
   Adenosyl cobyrinate diamide + 4 H2O + 4 ATP + 4 L-Glutamine <-> 4 ADP + 4 Phosphate + 4 L-Glutamate + 4 H+ + Adenosylcobyric acid  (c0pr)
   Genes: fig|6666666.670881.peg.1142

41. L-Glutamate:tRNA(Glu) ligase (AMP-forming), EC 6.1.1.17, 6.1.1.24
   tRNA-Glu + ATP + L-Glutamate -> L-Glutamyl-tRNA-Glu + PPi + AMP + H+  (c0pr)
   Genes: fig|6666666.670881.peg.2278

42. adenosylcobyric acid:(R)-1-aminopropan-2-ol ligase (ADP-forming), EC 6.3.1.10
   1-Aminopropan-2-ol + ATP + Adenosylcobyric acid <-> ADP + Phosphate + H+ + Adenosyl cobinamide  (c0pr)
   Genes: fig|6666666.670881.peg.1141

43. Fe(II):oxygen oxidoreductase, EC 1.16.3.1
   4 fe3 + 2 H2O -> O2 + 4 Fe2+ + 4 H+  (c0pr)
   Genes: unknown gene

44. S-Adenosyl-L-methionine:uroporphyrin-III C-methyltransferase, EC 4.99.1.4
   Fe2+ + Sirohydrochlorin <-> Siroheme + 2 H+  (c0pr)
   Genes: unknown gene

45. protoheme ferro lyase protoporphyrin forming, EC 4.99.1.1
   Heme + 2 H+ <-> Fe2+ + Protoporphyrin  (c0pr)
   Genes: unknown gene

46. Protoporphyrinogen-IX:oxygen oxidoreductase, EC 1.3.3.4
   3 O2 + 2 ProtoporphyrinogenIX <-> 2 Protoporphyrin + 6 H2O  (c0pr)
   Genes: fig|6666666.670881.peg.2909

47. cobalt-precorrin-4 methyltransferase, EC 2.1.1.271
   Cobalt-precorrin 4 + S-Adenosyl-L-methionine <-> S-Adenosyl-homocysteine + H+ + Co-precorrin-5A  (c0pr)

48. S-Adenosyl-L-methionine:uroporphyrin-III C-methyltransferase, EC 2.1.1.107
   2 S-Adenosyl-L-methionine + UroporphyrinogenIII <-> 2 S-Adenosyl-homocysteine + Precorrin 2 + H+  (c0pr)
   Genes: unknown gene

49. S-adenosyl-L-methionine:cobalt-precorrin-7 C5-methyltransferase, EC 2.1.1.289
   Cobalt-precorrin 7 + S-Adenosyl-L-methionine <-> S-Adenosyl-homocysteine + H+ + Cobalt-precorrin 8  (c0pr)

50. S-adenosyl-L-methionine:cobalt-precorrin-6B C15-methyltransferase (C12-decarboxylating), EC 2.1.1.196
   Cobalt-precorrin 6B + S-Adenosyl-L-methionine <-> S-Adenosyl-homocysteine + CO2 + Cobalt-precorrin 7  (c0pr)

51. S-adenosyl-L-methionine:cobalt-precorrin-5B (C1)-methyltransferase, EC 2.1.1.195
   Cobalt-precorrin 5B + S-Adenosyl-L-methionine <-> S-Adenosyl-homocysteine + H+ + Cobalt-precorrin 6  (c0pr)

52. S-adenosyl-L-methionine:cobalt-factor-II C20-methyltransferase, EC 2.1.1.151
   S-Adenosyl-L-methionine + Cobalt-precorrin 2 <-> S-Adenosyl-homocysteine + H+ + Cobalt-factor III  (c0pr)

53. cobalt-precorrin-6B:NAD+ oxidoreductase, EC 1.3.1.106
   Cobalt-precorrin 6 + NADH + 2 H+ <-> NAD + Cobalt-precorrin 6B  (c0pr)

54. precorrin-8X methylmutase, EC 5.4.1.2, 5.4.99.60
   Cobalt-precorrin 8 <-> Cobyrinate + H+  (c0pr)
   Genes: fig|6666666.670881.peg.1133

55. cobyrinate:L-glutamine amido-ligase (ADP-forming), EC 6.3.5.11
   2 H2O + 2 ATP + 2 L-Glutamine + Cobyrinate -> 2 ADP + 2 Phosphate + 2 L-Glutamate + 2 H+ + Cob(II)yrinate diamide  (c0pr)

56. cob(II)yrinic acid-a,c-diamide:FMN oxidoreductase, EC 1.16.8.1
   2 Cob(II)yrinate diamide + FMNH2 <-> 2 Cob(I)yrinate diamide + 2 H+ + FMN  (c0pr)

57. S-Adenosyl-L-methionine:uroporphyrin-III C-methyltransferase, EC 1.3.1.76
   Precorrin 2 + NAD <-> Sirohydrochlorin + NADH + 2 H+  (c0pr)
   Genes: unknown gene

58. sirohydrochlorin cobalt-lyase, EC 4.99.1.3
   Co2+ + Sirohydrochlorin <-> Cobalt-precorrin 2 + 2 H+  (c0pr)
   Genes: fig|6666666.670881.peg.1145

59. cobalt-precorrin 5A acylhydrolase, EC 3.7.1.12
   Co-precorrin-5A + H2O <-> Acetaldehyde + Cobalt-precorrin 5B  (c0pr)

60. 5-aminolevulinate hydro-lyase (adding 5-aminolevulinate and cyclizing; porphobilinogen-forming), EC 4.2.1.24
   2 5-Aminolevulinate -> 2 H2O + H+ + Porphobilinogen  (c0pr)

61. porphobilinogen:(4-[2-carboxyethyl]-3-[carboxymethyl]pyrrol-2-yl)methyltransferase (hydrolysing), EC 2.5.1.61, 4.3.1.8
   4 Porphobilinogen + H2O -> 4 NH3 + Hydroxymethylbilane  (c0pr)

62. Hydroxymethylbilane hydro-lyase(cyclizing), EC 4.2.1.75
   Hydroxymethylbilane <-> UroporphyrinogenIII + H2O  (c0pr)
   Genes: fig|6666666.670881.peg.2406

63. Uroporphyrinogen-III carboxy-lyase, EC 4.1.1.37
   4 H+ + UroporphyrinogenIII <-> 4 CO2 + CoproporphyrinogenIII  (c0pr)
   Genes: fig|6666666.670881.peg.2668

64. coproporphyrinogen III S adenosyl L methionine oxidoreductasedecarboxylating, EC 1.3.98.3, 1.3.99.22
   CoproporphyrinogenIII + 2 S-Adenosyl-L-methionine <-> ProtoporphyrinogenIX + 2 5'-Deoxyadenosine + 2 CO2 + 2 L-Methionine  (c0pr)
   Genes: fig|6666666.670881.peg.2908

65. Coproporphyrinogen:oxygen oxidoreductase(decarboxylating), EC 1.3.3.3
   2 H2O + ProtoporphyrinogenIX + 2 CO2 <-> CoproporphyrinogenIII + 2 H+ + O2  (c0pr)
   Genes: unknown gene

Subsystem: Porphyrin and chlorophyll metabolism